AGORA2 Alistipes indistinctus ERR2221377: Pentose and glucuronate interconversions
Organism: Alistipes indistinctus ERR2221377
11 reactions and 8 genes.

1. arabinose-5-phosphate isomerase (A5PISO), EC 5.3.1.13
   D-ribulose 5-phosphate(2-) <=> D-Arabinose 5-phosphate  (cytosol)
   Genes: ERR2221377.contigs.RAST.CDS.211
   MetaNetX MNXR300

2. L-arabinitol:NADP oxidoreductase (ABTOXy), EC 1.1.1.21
   L-arabinitol + NADP+ <=> L-arabinose + H+ + NADPH  (cytosol)
   Genes: ERR2221377.contigs.RAST.CDS.660
   MetaNetX MNXR757

3. L-arabinose isomerase (ARAI), EC 5.3.1.4
   L-arabinose <=> L-Ribulose  (cytosol)
   MetaNetX MNXR5440

4. glucuronate isomerase (D-glucuronate) (GUI1), EC 5.3.1.12
   D-glucuronate <=> D-Fructuronate  (cytosol)
   Genes: ERR2221377.contigs.RAST.CDS.1359
   MetaNetX MNXR2849

5. Mannonate oxidoreductase (MANAO), EC 1.1.1.57
   D-Mannonate + NAD+ <=> D-Fructuronate + H+ + NADH  (cytosol)
   Genes: ERR2221377.contigs.RAST.CDS.193
   MetaNetX MNXR3421

6. glucuronate isomerase (D-galacturonate) (GUI2), EC 5.3.1.12
   D-Galacturonate <=> D-Tagaturonate  (cytosol)
   Genes: ERR2221377.contigs.RAST.CDS.1359
   MetaNetX MNXR84894

7. D-mannonate hydrolyase (MNNH), EC 4.2.1.8
   D-Mannonate => 2-Dehydro-3-deoxy-D-gluconate + H2O  (cytosol)
   Genes: ERR2221377.contigs.RAST.CDS.192
   MetaNetX MNXR3617

8. 2-dehydro-3-deoxygluconokinase (DDGLK), EC 2.7.1.178, 2.7.1.45
   2-Dehydro-3-deoxy-D-gluconate + ATP => 2-Dehydro-3-deoxy-D-gluconate 6-phosphate + ADP + H+  (cytosol)
   Genes: ERR2221377.contigs.RAST.CDS.1360

9. L-ribulose-phosphate 4-epimerase (RBP4E), EC 5.1.3.4
   L-Ribulose 5-phosphate <=> D-xylulose 5-phosphate(2-)  (cytosol)
   MetaNetX MNXR4588

10. Rhamnulokinase (RMK2), EC 2.7.1.5
   ATP + L-xylulose <=> ADP + H+ + L-Xylulose 1-phosphate  (cytosol)
   Genes: ERR2221377.contigs.RAST.CDS.197
   MetaNetX MNXR73818

11. xylose isomerase (XYLI1), EC 5.3.1.5
   aldehydo-D-xylose <=> D-xylulose  (cytosol)
   Genes: ERR2221377.contigs.RAST.CDS.223
   MetaNetX MNXR93714